SRR9222231.asm1 (Gibbons-Lab/2021_microbiome_course_data): Amino acids and related molecules
Organism: an organism or community that the file does not name
11 reactions and 7 genes.
The model file names no subsystems; reactions are grouped by the subsystem or pathway that their identifiers have in BiGG, VMH, KEGG or MetaCyc, so a group may be only a fragment of its pathway.

- Acetyl-CoA + H2O + 2,3,4,5-Tetrahydrodipicolinate <-> N Acetyl L 2 amino 6 oxopimelate + Coenzyme A in the cytosol. Tetrahydrodipicolinate acetyltransferase (EC 2.3.1.-, 2.3.1.89), encoded by k79_58_100.
- N Acetyl L 2 amino 6 oxopimelate + L-Glutamate -> N6 Acetyl LL 2 6 diaminopimelate + 2-Oxoglutarate in the cytosol. Acetyl L L diaminopimelate aminotransferase, encoded by k79_117_32.
- N6 Acetyl LL 2 6 diaminopimelate + H2O <-> LL-2,6-Diaminoheptanedioate + Acetate in the cytosol. N6 acetyl LL 2 6 diaminoheptanedioate amidohydrolase, encoded by k79_48_62.
- 3-Hydroxy-2-methylpropanoate + Nicotinamide adenine dinucleotide -> 2-Methyl-3-oxopropanoate + H+ + Nicotinamide adenine dinucleotide - reduced in the cytosol. 3 hydroxyisobutyrate dehydrogenase, encoded by k79_112_69.
- L-Glutamine + 5-[(5-phospho-1-deoxyribulos-1-ylamino)methylideneamino]-1-(5-phosphoribosyl)imidazole-4-carboxamide -> 5-Amino-1-(5-Phospho-D-ribosyl)imidazole-4-carboxamide + D-erythro-1-(Imidazol-4-yl)glycerol 3-phosphate + L-Glutamate + H+ in the cytosol. Imidazole glycerol 3 phosphate synthase (EC 2.4.2.-, 4.1.3.-), no gene assigned.
- 4-Imidazolone-5-propanoate + H2O -> N-Formimidoyl-L-glutamate in the cytosol. Imidazolonepropionase (EC 3.5.2.7), encoded by k79_11_27.
- L-Cysteate + H+ -> CO2 + Taurine in the cytosol. Sulfinoalanine decarboxylase (EC 4.1.1.15, 4.1.1.29), no gene assigned.
- L methionine R oxide + Reduced thioredoxin -> H2O + L-Methionine + Oxidized thioredoxin in the cytosol. L methionine R oxide reductase  trdrd, encoded by k79_114_39.
- Hydrogen peroxide + L-Methionine -> H2O + L methionine R oxide in the cytosol. L methionine R oxide  H2O2, encoded by k79_114_39.
- Hydrogen peroxide + L-Methionine -> H2O + L Methionine S oxide in the cytosol. L methionine S oxide reductase  H2O2, encoded by k79_80_65.
- L Methionine S oxide + Reduced thioredoxin -> H2O + L-Methionine + Oxidized thioredoxin in the cytosol. L methionine S oxide reductase  trdrd (EC 1.8.4.13, 1.8.4.14), encoded by k79_114_39 or k79_80_65.

Genes: k79_48_62, k79_58_100, k79_117_32, k79_112_69, k79_11_27, k79_114_39, k79_80_65